One subsystem of pro_ana (SBRG/MetPath), a genome-scale metabolic model of Escherichia coli str. K-12 substr. MG1655: 25 reactions and 22 genes.

1. Phosphoribosylaminoimidazole carboxylase (mutase rxn), EC 5.4.99.18
   5-amino-1-(5-phospho-D-ribosyl)imidazole-4-carboxylate <-> 5-phosphoribosyl-5-carboxyaminoimidazole  (cytosol)
   Genes: purE

2. Aspartate carbamoyltransferase, EC 2.1.3.2
   L-Aspartate + Carbamoyl phosphate -> N-Carbamoyl-L-aspartate + H+ + Phosphate  (cytosol)
   Genes: (pyrI and pyrB) or pyrB

3. Dihydroorotase, EC 3.5.2.3
   (S)-Dihydroorotate + H2O <-> N-Carbamoyl-L-aspartate + H+  (cytosol)
   Genes: pyrC

4. CTP synthase (glutamine), EC 6.3.4.2
   ATP + L-Glutamine + H2O + UTP -> ADP + CTP + L-Glutamate + 2 H+ + Phosphate  (cytosol)
   Genes: pyrG

5. Dihydoorotic acid dehydrogenase (quinone8)
   (S)-Dihydroorotate + Ubiquinone-8 -> Orotate + Ubiquinol-8  (cytosol)
   Genes: pyrD

6. Orotate phosphoribosyltransferase, EC 2.4.2.10
   Orotidine 5'-phosphate + Diphosphate <-> Orotate + 5-Phospho-alpha-D-ribose 1-diphosphate  (cytosol)
   Genes: pyrE

7. Glutamine phosphoribosyldiphosphate amidotransferase, EC 2.4.2.14
   L-Glutamine + H2O + 5-Phospho-alpha-D-ribose 1-diphosphate -> L-Glutamate + Diphosphate + 5-Phospho-beta-D-ribosylamine  (cytosol)
   Genes: purF

8. Phosphoribosylglycinamide synthase, EC 6.3.4.13
   ATP + Glycine + 5-Phospho-beta-D-ribosylamine <-> ADP + N1-(5-Phospho-D-ribosyl)glycinamide + H+ + Phosphate  (cytosol)
   Genes: purD

9. Phosphoribosylglycinamide formyltransferase, EC 2.1.2.2
   10-Formyltetrahydrofolate + N1-(5-Phospho-D-ribosyl)glycinamide <-> N2-Formyl-N1-(5-phospho-D-ribosyl)glycinamide + H+ + 5,6,7,8-Tetrahydrofolate  (cytosol)
   Genes: purN

10. Phosphoribosylformylglycinamidine synthase, EC 6.3.5.3
   ATP + N2-Formyl-N1-(5-phospho-D-ribosyl)glycinamide + L-Glutamine + H2O -> ADP + 2-(Formamido)-N1-(5-phospho-D-ribosyl)acetamidine + L-Glutamate + H+ + Phosphate  (cytosol)
   Genes: purL

11. Phosphoribosylaminoimidazole synthase, EC 6.3.3.1
   ATP + 2-(Formamido)-N1-(5-phospho-D-ribosyl)acetamidine -> ADP + 5-amino-1-(5-phospho-D-ribosyl)imidazole + 2 H+ + Phosphate  (cytosol)
   Genes: purM

12. Phosphoribosylaminoimidazole carboxylase, EC 6.3.4.18
   5-amino-1-(5-phospho-D-ribosyl)imidazole + ATP + Bicarbonate -> 5-phosphoribosyl-5-carboxyaminoimidazole + ADP + H+ + Phosphate  (cytosol)
   Genes: purK

13. Phosphoribosylaminoimidazolecarboxamide formyltransferase, EC 2.1.2.3
   10-Formyltetrahydrofolate + 5-Amino-1-(5-Phospho-D-ribosyl)imidazole-4-carboxamide <-> 5-Formamido-1-(5-phospho-D-ribosyl)imidazole-4-carboxamide + 5,6,7,8-Tetrahydrofolate  (cytosol)
   Genes: purH

14. IMP cyclohydrolase, EC 2.1.2.3, 3.5.4.10
   H2O + IMP <-> 5-Formamido-1-(5-phospho-D-ribosyl)imidazole-4-carboxamide  (cytosol)
   Genes: purH

15. GAR transformylase-T, EC 2.1.2, 2.1.2.-
   ATP + Formate + N1-(5-Phospho-D-ribosyl)glycinamide -> ADP + N2-Formyl-N1-(5-phospho-D-ribosyl)glycinamide + H+ + Phosphate  (cytosol)
   Genes: purT

16. Dihydroorotic acid (menaquinone-8)
   (S)-Dihydroorotate + Menaquinone 8 -> Menaquinol 8 + Orotate  (cytosol)
   Genes: pyrD

17. Orotidine-5'-phosphate decarboxylase, EC 4.1.1.23
   H+ + Orotidine 5'-phosphate -> CO2 + UMP  (cytosol)
   Genes: pyrF

18. Phosphoribosylaminoimidazolesuccinocarboxamide synthase, EC 6.3.2.6
   5-amino-1-(5-phospho-D-ribosyl)imidazole-4-carboxylate + L-Aspartate + ATP -> (S)-2-[5-Amino-1-(5-phospho-D-ribosyl)imidazole-4-carboxamido]succinate + ADP + H+ + Phosphate  (cytosol)
   Genes: purC

19. Adenylosuccinate lyase, EC 4.3.2.2
   (S)-2-[5-Amino-1-(5-phospho-D-ribosyl)imidazole-4-carboxamido]succinate <-> 5-Amino-1-(5-Phospho-D-ribosyl)imidazole-4-carboxamide + Fumarate  (cytosol)
   Genes: purB

20. Adenylsuccinate lyase, EC 4.3.2.2
   N6-(1,2-Dicarboxyethyl)-AMP <-> AMP + Fumarate  (cytosol)
   Genes: purB

21. Fumarate dependent DHORD, EC 1.3.98.1
   (S)-Dihydroorotate + Fumarate -> Orotate + Succinate  (cytosol)

22. Adenylosuccinate synthase, EC 6.3.4.4
   L-Aspartate + GTP + IMP -> N6-(1,2-Dicarboxyethyl)-AMP + GDP + 2 H+ + Phosphate  (cytosol)
   Genes: purA

23. GMP reductase, EC 1.7.1.7
   GMP + 2 H+ + Nicotinamide adenine dinucleotide phosphate - reduced -> IMP + Nicotinamide adenine dinucleotide phosphate + Ammonium  (cytosol)
   Genes: guaC

24. IMP dehydrogenase, EC 1.1.1.205
   H2O + IMP + Nicotinamide adenine dinucleotide -> H+ + Nicotinamide adenine dinucleotide - reduced + Xanthosine 5'-phosphate  (cytosol)
   Genes: guaB

25. GMP synthase, EC 6.3.5.2
   ATP + L-Glutamine + H2O + Xanthosine 5'-phosphate -> AMP + L-Glutamate + GMP + 2 H+ + Diphosphate  (cytosol)
   Genes: guaA

Genes: purB, purA, purH, purK, purE, pyrI, pyrB, pyrG, pyrD, pyrC, purN, purT, purF, guaC, guaA, guaB, pyrF, pyrE, purD, purM, purC, purL

Subsystem: Purine and Pyrimidine Biosynthesis